# Sulfur cycle - Xiphophorus couchianus (Monterrey platyfish)
KEGG pathway xco01320
Organism: Xiphophorus couchianus (Monterrey platyfish) (Eukaryotes > Animals > Fishes > other Teleostei)
Derived from the reference map by orthology, which does not show that the pathway is active here.
Class: Pathway map

Reactions:
* Sulfate => Adenylyl sulfate. ATP + Sulfate <=> Diphosphate + Adenylyl sulfate (R00529, EC 2.7.7.4). Catalysed by 3'-phosphoadenosine 5'-phosphosulfate synthase: 114138513, papss1 (114144972).
* Adenylyl sulfate => 3'-Phosphoadenylyl sulfate. ATP + Adenylyl sulfate <=> ADP + 3'-Phosphoadenylyl sulfate (R00509, EC 2.7.1.25). Catalysed by 3'-phosphoadenosine 5'-phosphosulfate synthase: 114138513, papss1.
